One subsystem of 24_shewanella_putrefaciens_gca_900457045 (hariszaf/metabolic_toy_model), a genome-scale metabolic model of an organism or community that the file does not name: 3 reactions and 7 genes.
The model file names no subsystems; reactions are grouped by the subsystem or pathway that their identifiers have in BiGG, VMH, KEGG or MetaCyc, so a group may be only a fragment of its pathway.

1. thiosulfate:cyanide sulfurtranserase, EC 2.8.1.1
   HCN + H2S2O3 <-> H+ + Sulfite + Thiocyanate  (cytosol)
   Genes: ENSB:zhmEZQr8WIqxDL4

2. hydrogen-sulfide:NADP+ oxidoreductase, EC 1.8.1.2, 1.8.2.2
   3 H2O + 3 NADP + H2S <-> 3 NADPH + 3 H+ + Sulfite  (cytosol)
   Genes: ENSB:VnFItd1vUfvioNy and ENSB:x409r-Fmfmoihnw

3. adenosine 3',5'-bisphosphate,sulfite:oxidized-thioredoxin oxidoreductase (3'-phosphoadenosine-5'-phosphosulfate -forming), EC 1.8.4.8
   3-phosphoadenylylsulfate + trdrd -> Adenosine 3-5-bisphosphate + H+ + Sulfite + trdox  (cytosol)
   Genes: ENSB:rczkla26pYa9VJS or ENSB:U0d2QwU6zpuug1W or ENSB:dJSLs2UHZul4SgL or ENSB:eX2_jFVGpzEc3by

Genes: ENSB:zhmEZQr8WIqxDL4, ENSB:rczkla26pYa9VJS, ENSB:U0d2QwU6zpuug1W, ENSB:dJSLs2UHZul4SgL, ENSB:eX2_jFVGpzEc3by, ENSB:VnFItd1vUfvioNy, ENSB:x409r-Fmfmoihnw

Subsystem: Sulfur metabolism